Lactobacillus johnsonii strain UMNLJ114 (Tjmoutinho/Lactobacillus): One carbon pool by folate
Organism: Lactobacillus johnsonii
8 reactions and 6 genes.
The model file names no subsystems; reactions are grouped by the subsystem or pathway that their identifiers have in BiGG, VMH, KEGG or MetaCyc, so a group may be only a fragment of its pathway.

- NADP + 5-10-Methylenetetrahydrofolate <=> NADPH + 5-10-Methenyltetrahydrofolate in the cytosol. 5,10-methylenetetrahydrofolate:NADP+ oxidoreductase (EC 1.5.1.5), encoded by (33959_._337_._peg_._1948 or 33959_._337_._peg_._640) and (33959_._337_._peg_._1948 or 33959_._337_._peg_._640).
- H2O + 5-10-Methenyltetrahydrofolate <=> H+ + 10-Formyltetrahydrofolate in the cytosol. 5,10-Methenyltetrahydrofolate 5-hydrolase(decyclizing) (EC 3.5.4.9), encoded by 33959_._337_._peg_._1388 or ((33959_._337_._peg_._1948 or 33959_._337_._peg_._640) and (33959_._337_._peg_._1948 or 33959_._337_._peg_._640)).
- ATP + Formate + Tetrahydrofolate <=> ADP + Phosphate + 10-Formyltetrahydrofolate in the cytosol. Formate:tetrahydrofolate ligase (ADP-forming) (EC 6.3.4.3), encoded by 33959_._337_._peg_._1388.
- L-Glutamate + 5-Formyltetrahydrofolate <=> H+ + Tetrahydrofolate + N-Formyl-L-glutamate in the cytosol. 5-Formyltetrahydrofolate:L-glutamate N-formiminotransferase (EC 2.1.2.5), encoded by 33959_._337_._peg_._630.
- NADP + Tetrahydrofolate <=> NADPH + H+ + Dihydrofolate in the cytosol. 5,6,7,8-Tetrahydrofolate:NADP+ oxidoreductase (EC 1.5.1.3), encoded by 33959_._337_._peg_._253.
- NADP + Dihydrofolate <=> NADPH + H+ + Folate in the cytosol. Dihydrofolate:NADP+ oxidoreductase (EC 1.5.1.3), encoded by 33959_._337_._peg_._253.
- ATP + 5-Formyltetrahydrofolate => ADP + Phosphate + 5-10-Methenyltetrahydrofolate in the cytosol. 5-Formyltetrahydrofolate cyclo-ligase (ADP-forming) (EC 6.3.3.2), encoded by 33959_._337_._peg_._1712.
- NADH + H+ + 5-10-Methylenetetrahydrofolate => NAD + 5-Methyltetrahydrofolate in the cytosol. 5-methyltetrahydrofolate:NAD+ oxidoreductase (EC 1.5.1.20), no gene assigned.